Reactions with no subsystem in Komagataella phaffii GS115 (part 27 of 129)
Subsystem of modelPP_Amylase (edkerk/pcSecYeastSpecies), a genome-scale metabolic model of Komagataella phaffii GS115. It holds 18092 reactions and 849 genes.

4500. PAS_chr1-3_0081_COPII_TransM_ERGL1B_sec_Sec12p_Sar1p_Shl23p_Lst1p_Bet1p_Bos1p_complex Pre budding complex forming for soluble proteins (PAS_chr1-3_0081_COPII_TransM_ERGL1B_sec_Sec12p_Sar1p_Shl23p_Lst1p_Bet1p_Bos1p_complex)
   H2O + GTP + PAS_chr1-3_0081 -> Phosphate + H+ + GDP + PAS_chr1-3_0081_COP_coated  (endoplasmic reticulum)

4501. PAS_chr1-3_0081 Mature (PAS_chr1-3_0081_Mature)
   PAS_chr1-3_0081 -> PAS_chr1-3_0081_mature  (Golgi)

4502. PAS_chr1-3_0083 folding into n (PAS_chr1-3_0083_folding_n)
   PAS_chr1-3_0083_peptide -> PAS_chr1-3_0083_folding  (nucleus)

4503. DNA_no_1_fwd_complex_formation
   PAS_chr3_0765_folding [nucleus] + PAS_chr3_0703_folding [mitochondrion] + PAS_chr2-1_0868_folding [nucleus] + PAS_chr2-1_0163_folding [nucleus] + PAS_chr2-1_0100_folding [nucleus] + PAS_chr2-1_0697_folding [nucleus] + PAS_chr2-2_0349_folding [nucleus] + PAS_chr1-4_0703_folding [nucleus] + PAS_chr4_0229_folding [nucleus] + PAS_chr1-3_0083_folding [nucleus] -> DNA_no_1_fwd_complex [cytoplasm]

4504. PAS_chr1-3_0083 Misfolding (PAS_chr1-3_0083_misfold_n)
   PAS_chr1-3_0083_folding -> PAS_chr1-3_0083_misfolding  (nucleus)

4505. PAS_chr1-3_0083 Misfolding (PAS_chr1-3_0083_degradation_misfolding_n)
   PAS_chr1-3_0083_misfolding -> PAS_chr1-3_0083_subunit  (nucleus)

4506. PAS_chr1-3_0094 folding into m (PAS_chr1-3_0094_folding_m)
   PAS_chr1-3_0094_peptide -> PAS_chr1-3_0094_folding  (mitochondrion)

4507. PAS_chr1-3_0094 Misfolding (PAS_chr1-3_0094_misfold_m)
   PAS_chr1-3_0094_folding -> PAS_chr1-3_0094_misfolding  (mitochondrion)

4508. PAS_chr1-3_0094 Misfolding (PAS_chr1-3_0094_degradation_misfolding_m)
   PAS_chr1-3_0094_misfolding -> PAS_chr1-3_0094_subunit  (mitochondrion)

4509. PAS_chr1-3_0104 folding into m (PAS_chr1-3_0104_folding_m)
   PAS_chr1-3_0104_peptide -> PAS_chr1-3_0104_folding  (mitochondrion)

4510. PAS_chr1-3_0104 Misfolding (PAS_chr1-3_0104_misfold_m)
   PAS_chr1-3_0104_folding -> PAS_chr1-3_0104_misfolding  (mitochondrion)

4511. PAS_chr1-3_0104 Misfolding (PAS_chr1-3_0104_degradation_misfolding_m)
   PAS_chr1-3_0104_misfolding -> PAS_chr1-3_0104_subunit  (mitochondrion)

4512. PAS chr1-3 0117 ERAD misfold sec Kar2p complex (PAS_chr1-3_0117_misfold_ERAD_sec_Kar2p_complex)
   2 ATP + 2 H2O + PAS_chr1-3_0117 -> 2 ADP + 2 Phosphate + 2 H+ + PAS_chr1-3_0117_misf  (endoplasmic reticulum)

4513. PAS_chr1-3_0117_ERAD2B
   PAS_chr1-3_0117_misf -> PAS_chr1-3_0117_misf_G1  (endoplasmic reticulum)

4514. PAS_chr1-3_0117_ER no real function3 (PAS_chr1-3_0117_ERAD3B)
   PAS_chr1-3_0117_misf_G1 -> PAS_chr1-3_0117_misf_G2  (endoplasmic reticulum)

4515. PAS_chr1-3_0117_ER no real function4 (PAS_chr1-3_0117_ERAD4B)
   PAS_chr1-3_0117_misf_G2 -> PAS_chr1-3_0117_misf_G3  (endoplasmic reticulum)

4516. PAS chr1-3 0117 GPImisfoldII (PAS_chr1-3_0117_ERAD5B)
   PAS_chr1-3_0117_misf_G3 -> PAS_chr1-3_0117_misf_G4  (endoplasmic reticulum)

4517. PAS_chr1-3_0117_Survaliancecplx formation of misfoled protein_Yos9p_Hrd3p_Hrd1p_Usa1p_Der1p (PAS_chr1-3_0117_ERADL_sec_Ubc6p_Ubc7p_Yos9p_Hrd1p_Hrd3p_Der1p_Usa1p_complex)
   PAS_chr1-3_0117_misf_G4 -> PAS_chr1-3_0117_misf_G5  (endoplasmic reticulum)

4518. PAS_chr1-3_0117_cycle_accumulation
   PAS_chr1-3_0117_misf -> PAS_chr1-3_0117_misf2  (endoplasmic reticulum)

4519. PAS chr1-3 0117 cycle accumulation sec acc kar2p complex (PAS_chr1-3_0117_cycle_accumulation_sec_acc_Kar2p_complex)
   20 ATP + 20 H2O + PAS_chr1-3_0117_misf2 -> 20 ADP + 20 Phosphate + 20 H+ + PAS_chr1-3_0117_misfolding_acc  (endoplasmic reticulum)

4520. PAS chr1-3 0117 ERAD sec Dsk2p Rad23p Uba1p complex (PAS_chr1-3_0117_ERAD7C_sec_Dsk2p_Rad23p_Uba1p_complex)
   PAS_chr1-3_0117_misf_G6 -> PAS_chr1-3_0117_misfolding  (cytoplasm)

4521. PAS_chr1-3_0117_degradation_misfolding_c
   PAS_chr1-3_0117_misfolding -> PAS_chr1-3_0117_subunit  (cytoplasm)

4522. r_PAS_chr1-3_0117_subunit_degradation
   75 H2O + 75 ATP + PAS_chr1-3_0117_subunit -> 75 H+ + 75 Phosphate + L-Glutamate + 75 ADP + 3 L-Methionine + L-Serine + 6 L-Alanine + 5 L-Aspartate + 3 Glycine + 2 L-Asparagine + 5 L-Arginine + 3 L-Phenylalanine + 2 L-Lysine + 4 L-Tyrosine + 4 L-Threonine + 6 L-Leucine + 3 L-Histidine + 3 L-Valine + 7 L-Proline + L-Isoleucine  (cytoplasm)

4523. PAS_chr1-3_0117_COPII_TransM_ERGL1B_sec_Sec12p_Sar1p_Sec23p_Sec24p_Bet1p_Bos1p_complex Pre budding complex forming for soluble proteins (PAS_chr1-3_0117_COPII_TransM_ERGL1B_sec_Sec12p_Sar1p_Sec23p_Sec24p_Bet1p_Bos1p_complex)
   H2O + GTP + PAS_chr1-3_0117 -> Phosphate + H+ + GDP + PAS_chr1-3_0117_COP_coated  (endoplasmic reticulum)

4524. PAS_chr1-3_0117_COPII_TransM_ERGL1B_sec_Sec12p_Sar1p_Shl23p_Lst1p_Bet1p_Bos1p_complex Pre budding complex forming for soluble proteins (PAS_chr1-3_0117_COPII_TransM_ERGL1B_sec_Sec12p_Sar1p_Shl23p_Lst1p_Bet1p_Bos1p_complex)
   H2O + GTP + PAS_chr1-3_0117 -> Phosphate + H+ + GDP + PAS_chr1-3_0117_COP_coated  (endoplasmic reticulum)

4525. PAS_chr1-3_0117 Mature (PAS_chr1-3_0117_Mature)
   PAS_chr1-3_0117 -> PAS_chr1-3_0117_mature  (Golgi)

4526. PAS_chr1-3_0138_degradation_misfolding_c
   PAS_chr1-3_0138_misfolding -> PAS_chr1-3_0138_subunit  (cytoplasm)

4527. r_PAS_chr1-3_0138_subunit_degradation
   494 H2O + 494 ATP + PAS_chr1-3_0138_subunit -> 494 H+ + 494 Phosphate + 16 L-Glutamine + 27 L-Glutamate + 494 ADP + 13 L-Methionine + 33 L-Serine + 13 L-Alanine + 32 L-Aspartate + 22 Glycine + 18 L-Asparagine + 17 L-Arginine + 6 L-Tryptophan + 26 L-Phenylalanine + 25 L-Lysine + 23 L-Tyrosine + 16 L-Threonine + 7 L-Cysteine + 28 L-Leucine + 8 L-Histidine + 18 L-Valine + 13 L-Proline + 20 L-Isoleucine  (cytoplasm)

4528. PAS chr1-3 0138 M8 GLNG Golgi N linked glycosylation I sec Och1p complex (PAS_chr1-3_0138_GLNG_Golgi_N_linked_glycosylation_I_sec_Och1p_complex)
   2 GDP-D-mannose + PAS_chr1-3_0138_M8 -> 2 GDP + PAS_chr1-3_0138_M8_GNG_G1  (Golgi)

4529. PAS chr1-3 0138 M8 GLNG Golgi N linked glycosylation II sec MPOLI complex (PAS_chr1-3_0138_GLNG_Golgi_N_linked_glycosylation_II_sec_MPOLI_complex)
   3.6 GDP-D-mannose + PAS_chr1-3_0138_M8_GNG_G1 -> 3.6 GDP + PAS_chr1-3_0138_M8_GNG_G2  (Golgi)

4530. PAS chr1-3 0138 M8 GLNG Golgi N linked glycosylation III sec MPoLII complex (PAS_chr1-3_0138_GLNG_Golgi_N_linked_glycosylation_III_sec_MPoLII_complex)
   12 GDP-D-mannose + PAS_chr1-3_0138_M8_GNG_G2 -> 12 GDP + PAS_chr1-3_0138_M8_GNG_G3  (Golgi)

4531. PAS chr1-3 0138 M8 GLNG Golgi N linked glycosylation II sec Mnn2pA complex (PAS_chr1-3_0138_GLNG_Golgi_N_linked_glycosylation_II_sec_Mnn2pA_complex)
   0.4 GDP-D-mannose + PAS_chr1-3_0138_M8_GNG_G3 -> 0.4 GDP + PAS_chr1-3_0138_M8_GNG_G4  (Golgi)

4532. PAS_chr1-3_0138_M8_GNG_G4 Mature (PAS_chr1-3_0138_Mature)
   PAS_chr1-3_0138_M8_GNG_G4 -> PAS_chr1-3_0138_M8_GNG_G4_mature  (Golgi)

4533. PAS chr1-3 0138 M8 GLNG Golgi N linked glycosylation II sec Mnn2pB complex (PAS_chr1-3_0138_GLNG_Golgi_N_linked_glycosylation_II_sec_Mnn2pB_complex)
   0.4 GDP-D-mannose + PAS_chr1-3_0138_M8_GNG_G3 -> 0.4 GDP + PAS_chr1-3_0138_M8_GNG_G4  (Golgi)

4534. PAS chr1-3 0138 M8 GLNG Golgi N linked glycosylation II sec Mnn2pC complex (PAS_chr1-3_0138_GLNG_Golgi_N_linked_glycosylation_II_sec_Mnn2pC_complex)
   0.4 GDP-D-mannose + PAS_chr1-3_0138_M8_GNG_G3 -> 0.4 GDP + PAS_chr1-3_0138_M8_GNG_G4  (Golgi)

4535. PAS_chr1-3_0153_degradation_misfolding_c
   PAS_chr1-3_0153_misfolding -> PAS_chr1-3_0153_subunit  (cytoplasm)

4536. r_PAS_chr1-3_0153_subunit_degradation
   633 H2O + 633 ATP + PAS_chr1-3_0153_subunit -> 633 H+ + 633 Phosphate + 9 L-Glutamine + 16 L-Glutamate + 633 ADP + 13 L-Methionine + 41 L-Serine + 25 L-Alanine + 10 L-Aspartate + 47 Glycine + 22 L-Asparagine + 20 L-Arginine + 10 L-Tryptophan + 37 L-Phenylalanine + 12 L-Lysine + 22 L-Tyrosine + 29 L-Threonine + 10 L-Cysteine + 61 L-Leucine + 6 L-Histidine + 32 L-Valine + 18 L-Proline + 48 L-Isoleucine  (cytoplasm)

4537. PAS chr1-3 0153 M8 GLNG Golgi N linked glycosylation I sec Och1p complex (PAS_chr1-3_0153_GLNG_Golgi_N_linked_glycosylation_I_sec_Och1p_complex)
   2 GDP-D-mannose + PAS_chr1-3_0153_M8 -> 2 GDP + PAS_chr1-3_0153_M8_GNG_G1  (Golgi)

4538. PAS chr1-3 0153 M8 GLNG Golgi N linked glycosylation II sec MPOLI complex (PAS_chr1-3_0153_GLNG_Golgi_N_linked_glycosylation_II_sec_MPOLI_complex)
   3.6 GDP-D-mannose + PAS_chr1-3_0153_M8_GNG_G1 -> 3.6 GDP + PAS_chr1-3_0153_M8_GNG_G2  (Golgi)

4539. PAS chr1-3 0153 M8 GLNG Golgi N linked glycosylation III sec MPoLII complex (PAS_chr1-3_0153_GLNG_Golgi_N_linked_glycosylation_III_sec_MPoLII_complex)
   12 GDP-D-mannose + PAS_chr1-3_0153_M8_GNG_G2 -> 12 GDP + PAS_chr1-3_0153_M8_GNG_G3  (Golgi)

4540. PAS chr1-3 0153 M8 GLNG Golgi N linked glycosylation II sec Mnn2pA complex (PAS_chr1-3_0153_GLNG_Golgi_N_linked_glycosylation_II_sec_Mnn2pA_complex)
   0.4 GDP-D-mannose + PAS_chr1-3_0153_M8_GNG_G3 -> 0.4 GDP + PAS_chr1-3_0153_M8_GNG_G4  (Golgi)

4541. PAS_chr1-3_0153_M8_GNG_G4 Mature (PAS_chr1-3_0153_Mature)
   PAS_chr1-3_0153_M8_GNG_G4 -> PAS_chr1-3_0153_M8_GNG_G4_mature  (Golgi)

4542. PAS chr1-3 0153 M8 GLNG Golgi N linked glycosylation II sec Mnn2pB complex (PAS_chr1-3_0153_GLNG_Golgi_N_linked_glycosylation_II_sec_Mnn2pB_complex)
   0.4 GDP-D-mannose + PAS_chr1-3_0153_M8_GNG_G3 -> 0.4 GDP + PAS_chr1-3_0153_M8_GNG_G4  (Golgi)

4543. PAS chr1-3 0153 M8 GLNG Golgi N linked glycosylation II sec Mnn2pC complex (PAS_chr1-3_0153_GLNG_Golgi_N_linked_glycosylation_II_sec_Mnn2pC_complex)
   0.4 GDP-D-mannose + PAS_chr1-3_0153_M8_GNG_G3 -> 0.4 GDP + PAS_chr1-3_0153_M8_GNG_G4  (Golgi)

4544. PAS_chr1-3_0156_degradation_misfolding_c
   PAS_chr1-3_0156_misfolding -> PAS_chr1-3_0156_subunit  (cytoplasm)

4545. r_PAS_chr1-3_0156_subunit_degradation
   347 H2O + 347 ATP + PAS_chr1-3_0156_subunit -> 347 H+ + 347 Phosphate + 9 L-Glutamine + 17 L-Glutamate + 347 ADP + 5 L-Methionine + 20 L-Serine + 16 L-Alanine + 17 L-Aspartate + 14 Glycine + 8 L-Asparagine + 6 L-Arginine + 2 L-Tryptophan + 13 L-Phenylalanine + 25 L-Lysine + 8 L-Tyrosine + 27 L-Threonine + L-Cysteine + 31 L-Leucine + 2 L-Histidine + 20 L-Valine + 13 L-Proline + 14 L-Isoleucine  (cytoplasm)

4546. PAS chr1-3 0156 OG M1 M8 GLNG Golgi N linked glycosylation I sec Och1p complex (PAS_chr1-3_0156_GLNG_Golgi_N_linked_glycosylation_I_sec_Och1p_complex)
   GDP-D-mannose + PAS_chr1-3_0156_OG_M1_M8 -> GDP + PAS_chr1-3_0156_OG_M1_M8_GNG_G1  (Golgi)

4547. PAS chr1-3 0156 OG M1 M8 GLNG Golgi N linked glycosylation II sec MPOLI complex (PAS_chr1-3_0156_GLNG_Golgi_N_linked_glycosylation_II_sec_MPOLI_complex)
   1.8 GDP-D-mannose + PAS_chr1-3_0156_OG_M1_M8_GNG_G1 -> 1.8 GDP + PAS_chr1-3_0156_OG_M1_M8_GNG_G2  (Golgi)

4548. PAS chr1-3 0156 OG M1 M8 GLNG Golgi N linked glycosylation III sec MPoLII complex (PAS_chr1-3_0156_GLNG_Golgi_N_linked_glycosylation_III_sec_MPoLII_complex)
   6 GDP-D-mannose + PAS_chr1-3_0156_OG_M1_M8_GNG_G2 -> 6 GDP + PAS_chr1-3_0156_OG_M1_M8_GNG_G3  (Golgi)

4549. PAS chr1-3 0156 OG M1 M8 GLNG Golgi N linked glycosylation II sec Mnn2pA complex (PAS_chr1-3_0156_GLNG_Golgi_N_linked_glycosylation_II_sec_Mnn2pA_complex)
   0.2 GDP-D-mannose + PAS_chr1-3_0156_OG_M1_M8_GNG_G3 -> 0.2 GDP + PAS_chr1-3_0156_OG_M1_M8_GNG_G4  (Golgi)

4550. PAS chr1-3 0156 OG M1 M8 GNG G4 GLOG Golgi O linked manosylation I sec KTR complex (PAS_chr1-3_0156_GLOG_Golgi_O_linked_manosylation_I_sec_KTR_complex)
   4 GDP-D-mannose + PAS_chr1-3_0156_OG_M1_M8_GNG_G4 -> 4 GDP + PAS_chr1-3_0156_OG_M1_M8_GNG_G4_GOG_G1  (Golgi)

4551. PAS_chr1-3_0156_OG_M1_M8_GNG_G4_GOG_G1 Mature (PAS_chr1-3_0156_Mature)
   PAS_chr1-3_0156_OG_M1_M8_GNG_G4_GOG_G1 -> PAS_chr1-3_0156_OG_M1_M8_GNG_G4_GOG_G1_mature  (Golgi)

4552. PAS chr1-3 0156 OG M1 M8 GLNG Golgi N linked glycosylation II sec Mnn2pB complex (PAS_chr1-3_0156_GLNG_Golgi_N_linked_glycosylation_II_sec_Mnn2pB_complex)
   0.2 GDP-D-mannose + PAS_chr1-3_0156_OG_M1_M8_GNG_G3 -> 0.2 GDP + PAS_chr1-3_0156_OG_M1_M8_GNG_G4  (Golgi)

4553. PAS chr1-3 0156 OG M1 M8 GLNG Golgi N linked glycosylation II sec Mnn2pC complex (PAS_chr1-3_0156_GLNG_Golgi_N_linked_glycosylation_II_sec_Mnn2pC_complex)
   0.2 GDP-D-mannose + PAS_chr1-3_0156_OG_M1_M8_GNG_G3 -> 0.2 GDP + PAS_chr1-3_0156_OG_M1_M8_GNG_G4  (Golgi)

4554. PAS_chr1-3_0185 folding into m (PAS_chr1-3_0185_folding_m)
   PAS_chr1-3_0185_peptide -> PAS_chr1-3_0185_folding  (mitochondrion)

4555. PAS_chr1-3_0185 Misfolding (PAS_chr1-3_0185_misfold_m)
   PAS_chr1-3_0185_folding -> PAS_chr1-3_0185_misfolding  (mitochondrion)

4556. PAS_chr1-3_0185 Misfolding (PAS_chr1-3_0185_degradation_misfolding_m)
   PAS_chr1-3_0185_misfolding -> PAS_chr1-3_0185_subunit  (mitochondrion)

4557. PAS_chr1-3_0190 folding into m (PAS_chr1-3_0190_folding_m)
   PAS_chr1-3_0190_peptide -> PAS_chr1-3_0190_folding  (mitochondrion)

4558. PAS_chr1-3_0190 Misfolding (PAS_chr1-3_0190_misfold_m)
   PAS_chr1-3_0190_folding -> PAS_chr1-3_0190_misfolding  (mitochondrion)

4559. PAS_chr1-3_0190 Misfolding (PAS_chr1-3_0190_degradation_misfolding_m)
   PAS_chr1-3_0190_misfolding -> PAS_chr1-3_0190_subunit  (mitochondrion)

4560. PAS_chr1-3_0194 folding into m (PAS_chr1-3_0194_folding_m)
   PAS_chr1-3_0194_peptide -> PAS_chr1-3_0194_folding  (mitochondrion)

4561. PAS_chr1-3_0194 Misfolding (PAS_chr1-3_0194_misfold_m)
   PAS_chr1-3_0194_folding -> PAS_chr1-3_0194_misfolding  (mitochondrion)

4562. PAS_chr1-3_0194 Misfolding (PAS_chr1-3_0194_degradation_misfolding_m)
   PAS_chr1-3_0194_misfolding -> PAS_chr1-3_0194_subunit  (mitochondrion)

4563. PAS_chr1-3_0206 folding into vm (PAS_chr1-3_0206_folding_vm)
   PAS_chr1-3_0206_peptide -> PAS_chr1-3_0206_folding  (vacuolar membrane)

4564. PAS_chr1-3_0206 Misfolding (PAS_chr1-3_0206_misfold_vm)
   PAS_chr1-3_0206_folding -> PAS_chr1-3_0206_misfolding  (vacuolar membrane)

4565. PAS_chr1-3_0206 Misfolding (PAS_chr1-3_0206_degradation_misfolding_vm)
   PAS_chr1-3_0206_misfolding -> PAS_chr1-3_0206_subunit  (vacuolar membrane)

4566. PAS_chr1-3_0210 folding into m (PAS_chr1-3_0210_folding_m)
   PAS_chr1-3_0210_peptide -> PAS_chr1-3_0210_folding  (mitochondrion)

4567. PAS_chr1-3_0210 Misfolding (PAS_chr1-3_0210_misfold_m)
   PAS_chr1-3_0210_folding -> PAS_chr1-3_0210_misfolding  (mitochondrion)

4568. PAS_chr1-3_0210 Misfolding (PAS_chr1-3_0210_degradation_misfolding_m)
   PAS_chr1-3_0210_misfolding -> PAS_chr1-3_0210_subunit  (mitochondrion)

4569. PAS_chr1-3_0212_degradation_misfolding_c
   PAS_chr1-3_0212_misfolding -> PAS_chr1-3_0212_subunit  (cytoplasm)

4570. r_PAS_chr1-3_0212_subunit_degradation
   608 H2O + 608 ATP + PAS_chr1-3_0212_subunit -> 608 H+ + 608 Phosphate + 21 L-Glutamine + 24 L-Glutamate + 608 ADP + 13 L-Methionine + 27 L-Serine + 28 L-Alanine + 28 L-Aspartate + 21 Glycine + 18 L-Asparagine + 21 L-Arginine + 9 L-Tryptophan + 21 L-Phenylalanine + 28 L-Lysine + 19 L-Tyrosine + 34 L-Threonine + 6 L-Cysteine + 43 L-Leucine + 16 L-Histidine + 37 L-Valine + 26 L-Proline + 29 L-Isoleucine  (cytoplasm)

4571. PAS chr1-3 0212 OG M1 GLOG Golgi O linked manosylation I sec KTR complex (PAS_chr1-3_0212_GLOG_Golgi_O_linked_manosylation_I_sec_KTR_complex)
   2 GDP-D-mannose + PAS_chr1-3_0212_OG_M1 -> 2 GDP + PAS_chr1-3_0212_OG_M1_GOG_G1  (Golgi)

4572. PAS_chr1-3_0212_OG_M1_GOG_G1 Mature (PAS_chr1-3_0212_Mature)
   PAS_chr1-3_0212_OG_M1_GOG_G1 -> PAS_chr1-3_0212_OG_M1_GOG_G1_mature  (Golgi)

4573. PAS chr1-3 0218 ERAD misfold sec Kar2p complex (PAS_chr1-3_0218_misfold_ERAD_sec_Kar2p_complex)
   9 ATP + 9 H2O + PAS_chr1-3_0218 -> 9 ADP + 9 Phosphate + 9 H+ + PAS_chr1-3_0218_misf  (endoplasmic reticulum)

4574. PAS_chr1-3_0218_ERAD2B
   PAS_chr1-3_0218_misf -> PAS_chr1-3_0218_misf_G1  (endoplasmic reticulum)

4575. PAS_chr1-3_0218_ER no real function3 (PAS_chr1-3_0218_ERAD3B)
   PAS_chr1-3_0218_misf_G1 -> PAS_chr1-3_0218_misf_G2  (endoplasmic reticulum)

4576. PAS_chr1-3_0218_ER no real function4 (PAS_chr1-3_0218_ERAD4B)
   PAS_chr1-3_0218_misf_G2 -> PAS_chr1-3_0218_misf_G3  (endoplasmic reticulum)

4577. PAS chr1-3 0218 GPImisfoldII (PAS_chr1-3_0218_ERAD5B)
   PAS_chr1-3_0218_misf_G3 -> PAS_chr1-3_0218_misf_G4  (endoplasmic reticulum)

4578. PAS chr1-3 0218 sec Ubc6p Ubc7p Hrd1p Hrd3p Der1p complex (PAS_chr1-3_0218_ERADM_sec_Ubc6p_Ubc7p_Hrd1p_Hrd3p_Der1p_complex)
   PAS_chr1-3_0218_misf_G4 -> PAS_chr1-3_0218_misf_G5  (endoplasmic reticulum)

4579. PAS_chr1-3_0218_ERADM2_sec_Ubc6p_Ubc7p_Doa10p_complex
   PAS_chr1-3_0218_misf_G4 -> PAS_chr1-3_0218_misf_G5  (endoplasmic reticulum)

4580. PAS_chr1-3_0218_cycle_accumulation
   PAS_chr1-3_0218_misf -> PAS_chr1-3_0218_misf2  (endoplasmic reticulum)

4581. PAS chr1-3 0218 cycle accumulation sec acc kar2p complex (PAS_chr1-3_0218_cycle_accumulation_sec_acc_Kar2p_complex)
   90 ATP + 90 H2O + PAS_chr1-3_0218_misf2 -> 90 ADP + 90 Phosphate + 90 H+ + PAS_chr1-3_0218_misfolding_acc  (endoplasmic reticulum)

4582. PAS chr1-3 0218 ERAD sec Dsk2p Rad23p Uba1p complex (PAS_chr1-3_0218_ERAD7C_sec_Dsk2p_Rad23p_Uba1p_complex)
   PAS_chr1-3_0218_misf_G6 -> PAS_chr1-3_0218_misfolding  (cytoplasm)

4583. PAS_chr1-3_0218_degradation_misfolding_c
   PAS_chr1-3_0218_misfolding -> PAS_chr1-3_0218_subunit  (cytoplasm)

4584. r_PAS_chr1-3_0218_subunit_degradation
   447 H2O + 447 ATP + PAS_chr1-3_0218_subunit -> 447 H+ + 447 Phosphate + 9 L-Glutamine + 14 L-Glutamate + 447 ADP + 9 L-Methionine + 29 L-Serine + 17 L-Alanine + 28 L-Aspartate + 15 Glycine + 17 L-Asparagine + 17 L-Arginine + 7 L-Tryptophan + 18 L-Phenylalanine + 24 L-Lysine + 16 L-Tyrosine + 14 L-Threonine + 3 L-Cysteine + 29 L-Leucine + 8 L-Histidine + 17 L-Valine + 18 L-Proline + 36 L-Isoleucine  (cytoplasm)

4585. PAS_chr1-3_0218_COPII_TransM_ERGL1B_sec_Sec12p_Sar1p_Sec23p_Sec24p_Bet1p_Bos1p_complex Pre budding complex forming for soluble proteins (PAS_chr1-3_0218_COPII_TransM_ERGL1B_sec_Sec12p_Sar1p_Sec23p_Sec24p_Bet1p_Bos1p_complex)
   H2O + GTP + PAS_chr1-3_0218 -> Phosphate + H+ + GDP + PAS_chr1-3_0218_COP_coated  (endoplasmic reticulum)

4586. PAS_chr1-3_0218_COPII_TransM_ERGL1B_sec_Sec12p_Sar1p_Shl23p_Lst1p_Bet1p_Bos1p_complex Pre budding complex forming for soluble proteins (PAS_chr1-3_0218_COPII_TransM_ERGL1B_sec_Sec12p_Sar1p_Shl23p_Lst1p_Bet1p_Bos1p_complex)
   H2O + GTP + PAS_chr1-3_0218 -> Phosphate + H+ + GDP + PAS_chr1-3_0218_COP_coated  (endoplasmic reticulum)

4587. PAS_chr1-3_0218 Mature (PAS_chr1-3_0218_Mature)
   PAS_chr1-3_0218 -> PAS_chr1-3_0218_mature  (Golgi)

4588. PAS_chr1-3_0220 folding into m (PAS_chr1-3_0220_folding_m)
   PAS_chr1-3_0220_peptide -> PAS_chr1-3_0220_folding  (mitochondrion)

4589. PAS_chr1-3_0220 Misfolding (PAS_chr1-3_0220_misfold_m)
   PAS_chr1-3_0220_folding -> PAS_chr1-3_0220_misfolding  (mitochondrion)

4590. PAS_chr1-3_0220 Misfolding (PAS_chr1-3_0220_degradation_misfolding_m)
   PAS_chr1-3_0220_misfolding -> PAS_chr1-3_0220_subunit  (mitochondrion)

4591. PAS_chr1-3_0225_degradation_misfolding_c
   PAS_chr1-3_0225_misfolding -> PAS_chr1-3_0225_subunit  (cytoplasm)

4592. r_PAS_chr1-3_0225_subunit_degradation
   2250 H2O + 2250 ATP + PAS_chr1-3_0225_subunit -> 2250 H+ + 2250 Phosphate + 65 L-Glutamine + 87 L-Glutamate + 2250 ADP + 32 L-Methionine + 134 L-Serine + 81 L-Alanine + 68 L-Aspartate + 85 Glycine + 80 L-Asparagine + 85 L-Arginine + 36 L-Tryptophan + 126 L-Phenylalanine + 77 L-Lysine + 87 L-Tyrosine + 94 L-Threonine + 29 L-Cysteine + 203 L-Leucine + 39 L-Histidine + 104 L-Valine + 70 L-Proline + 150 L-Isoleucine  (cytoplasm)

4593. PAS chr1-3 0225 OG M1 M8 GLNG Golgi N linked glycosylation I sec Och1p complex (PAS_chr1-3_0225_GLNG_Golgi_N_linked_glycosylation_I_sec_Och1p_complex)
   GDP-D-mannose + PAS_chr1-3_0225_OG_M1_M8 -> GDP + PAS_chr1-3_0225_OG_M1_M8_GNG_G1  (Golgi)

4594. PAS chr1-3 0225 OG M1 M8 GLNG Golgi N linked glycosylation II sec MPOLI complex (PAS_chr1-3_0225_GLNG_Golgi_N_linked_glycosylation_II_sec_MPOLI_complex)
   1.8 GDP-D-mannose + PAS_chr1-3_0225_OG_M1_M8_GNG_G1 -> 1.8 GDP + PAS_chr1-3_0225_OG_M1_M8_GNG_G2  (Golgi)

4595. PAS chr1-3 0225 OG M1 M8 GLNG Golgi N linked glycosylation III sec MPoLII complex (PAS_chr1-3_0225_GLNG_Golgi_N_linked_glycosylation_III_sec_MPoLII_complex)
   6 GDP-D-mannose + PAS_chr1-3_0225_OG_M1_M8_GNG_G2 -> 6 GDP + PAS_chr1-3_0225_OG_M1_M8_GNG_G3  (Golgi)

4596. PAS chr1-3 0225 OG M1 M8 GLNG Golgi N linked glycosylation II sec Mnn2pA complex (PAS_chr1-3_0225_GLNG_Golgi_N_linked_glycosylation_II_sec_Mnn2pA_complex)
   0.2 GDP-D-mannose + PAS_chr1-3_0225_OG_M1_M8_GNG_G3 -> 0.2 GDP + PAS_chr1-3_0225_OG_M1_M8_GNG_G4  (Golgi)

4597. PAS chr1-3 0225 OG M1 M8 GNG G4 GLOG Golgi O linked manosylation I sec KTR complex (PAS_chr1-3_0225_GLOG_Golgi_O_linked_manosylation_I_sec_KTR_complex)
   2 GDP-D-mannose + PAS_chr1-3_0225_OG_M1_M8_GNG_G4 -> 2 GDP + PAS_chr1-3_0225_OG_M1_M8_GNG_G4_GOG_G1  (Golgi)

4598. PAS_chr1-3_0225_OG_M1_M8_GNG_G4_GOG_G1 Mature (PAS_chr1-3_0225_Mature)
   PAS_chr1-3_0225_OG_M1_M8_GNG_G4_GOG_G1 -> PAS_chr1-3_0225_OG_M1_M8_GNG_G4_GOG_G1_mature  (Golgi)

4599. PAS chr1-3 0225 OG M1 M8 GLNG Golgi N linked glycosylation II sec Mnn2pB complex (PAS_chr1-3_0225_GLNG_Golgi_N_linked_glycosylation_II_sec_Mnn2pB_complex)
   0.2 GDP-D-mannose + PAS_chr1-3_0225_OG_M1_M8_GNG_G3 -> 0.2 GDP + PAS_chr1-3_0225_OG_M1_M8_GNG_G4  (Golgi)

4600. PAS chr1-3 0225 OG M1 M8 GLNG Golgi N linked glycosylation II sec Mnn2pC complex (PAS_chr1-3_0225_GLNG_Golgi_N_linked_glycosylation_II_sec_Mnn2pC_complex)
   0.2 GDP-D-mannose + PAS_chr1-3_0225_OG_M1_M8_GNG_G3 -> 0.2 GDP + PAS_chr1-3_0225_OG_M1_M8_GNG_G4  (Golgi)

4601. PAS_chr1-3_0226_degradation_misfolding_c
   PAS_chr1-3_0226_misfolding -> PAS_chr1-3_0226_subunit  (cytoplasm)

4602. r_PAS_chr1-3_0226_subunit_degradation
   674 H2O + 674 ATP + PAS_chr1-3_0226_subunit -> 674 H+ + 674 Phosphate + 13 L-Glutamine + 28 L-Glutamate + 674 ADP + 12 L-Methionine + 73 L-Serine + 46 L-Alanine + 45 L-Aspartate + 42 Glycine + 26 L-Asparagine + 7 L-Arginine + 5 L-Tryptophan + 22 L-Phenylalanine + 20 L-Lysine + 27 L-Tyrosine + 38 L-Threonine + 14 L-Cysteine + 29 L-Leucine + L-Histidine + 34 L-Valine + 14 L-Proline + 24 L-Isoleucine  (cytoplasm)

4603. PAS chr1-3 0226 GPI G6 M8 GLNG Golgi N linked glycosylation I sec Och1p complex (PAS_chr1-3_0226_GLNG_Golgi_N_linked_glycosylation_I_sec_Och1p_complex)
   GDP-D-mannose + PAS_chr1-3_0226_GPI_G6_M8 -> GDP + PAS_chr1-3_0226_GPI_G6_M8_GNG_G1  (Golgi)

4604. PAS chr1-3 0226 GPI G6 M8 GLNG Golgi N linked glycosylation II sec MPOLI complex (PAS_chr1-3_0226_GLNG_Golgi_N_linked_glycosylation_II_sec_MPOLI_complex)
   1.8 GDP-D-mannose + PAS_chr1-3_0226_GPI_G6_M8_GNG_G1 -> 1.8 GDP + PAS_chr1-3_0226_GPI_G6_M8_GNG_G2  (Golgi)

4605. PAS chr1-3 0226 GPI G6 M8 GLNG Golgi N linked glycosylation III sec MPoLII complex (PAS_chr1-3_0226_GLNG_Golgi_N_linked_glycosylation_III_sec_MPoLII_complex)
   6 GDP-D-mannose + PAS_chr1-3_0226_GPI_G6_M8_GNG_G2 -> 6 GDP + PAS_chr1-3_0226_GPI_G6_M8_GNG_G3  (Golgi)

4606. PAS chr1-3 0226 GPI G6 M8 GLNG Golgi N linked glycosylation II sec Mnn2pA complex (PAS_chr1-3_0226_GLNG_Golgi_N_linked_glycosylation_II_sec_Mnn2pA_complex)
   0.2 GDP-D-mannose + PAS_chr1-3_0226_GPI_G6_M8_GNG_G3 -> 0.2 GDP + PAS_chr1-3_0226_GPI_G6_M8_GNG_G4  (Golgi)

4607. PAS_chr1-3_0226_GPI_G6_M8_GNG_G4 Mature (PAS_chr1-3_0226_Mature)
   PAS_chr1-3_0226_GPI_G6_M8_GNG_G4 -> PAS_chr1-3_0226_GPI_G6_M8_GNG_G4_mature  (Golgi)

4608. PAS chr1-3 0226 GPI G6 M8 GLNG Golgi N linked glycosylation II sec Mnn2pB complex (PAS_chr1-3_0226_GLNG_Golgi_N_linked_glycosylation_II_sec_Mnn2pB_complex)
   0.2 GDP-D-mannose + PAS_chr1-3_0226_GPI_G6_M8_GNG_G3 -> 0.2 GDP + PAS_chr1-3_0226_GPI_G6_M8_GNG_G4  (Golgi)

4609. PAS chr1-3 0226 GPI G6 M8 GLNG Golgi N linked glycosylation II sec Mnn2pC complex (PAS_chr1-3_0226_GLNG_Golgi_N_linked_glycosylation_II_sec_Mnn2pC_complex)
   0.2 GDP-D-mannose + PAS_chr1-3_0226_GPI_G6_M8_GNG_G3 -> 0.2 GDP + PAS_chr1-3_0226_GPI_G6_M8_GNG_G4  (Golgi)

4610. PAS chr1-3 0235 ERAD misfold sec Kar2p complex (PAS_chr1-3_0235_misfold_ERAD_sec_Kar2p_complex)
   10 ATP + 10 H2O + PAS_chr1-3_0235 -> 10 ADP + 10 Phosphate + 10 H+ + PAS_chr1-3_0235_misf  (endoplasmic reticulum)

4611. PAS_chr1-3_0235_ERAD2B
   PAS_chr1-3_0235_misf -> PAS_chr1-3_0235_misf_G1  (endoplasmic reticulum)

4612. PAS_chr1-3_0235_ER no real function3 (PAS_chr1-3_0235_ERAD3B)
   PAS_chr1-3_0235_misf_G1 -> PAS_chr1-3_0235_misf_G2  (endoplasmic reticulum)

4613. PAS_chr1-3_0235_ER no real function4 (PAS_chr1-3_0235_ERAD4B)
   PAS_chr1-3_0235_misf_G2 -> PAS_chr1-3_0235_misf_G3  (endoplasmic reticulum)

4614. PAS chr1-3 0235 GPImisfoldII (PAS_chr1-3_0235_ERAD5B)
   PAS_chr1-3_0235_misf_G3 -> PAS_chr1-3_0235_misf_G4  (endoplasmic reticulum)

4615. PAS_chr1-3_0235_Survaliancecplx formation of misfoled protein_Yos9p_Hrd3p_Hrd1p_Usa1p_Der1p (PAS_chr1-3_0235_ERADL_sec_Ubc6p_Ubc7p_Yos9p_Hrd1p_Hrd3p_Der1p_Usa1p_complex)
   PAS_chr1-3_0235_misf_G4 -> PAS_chr1-3_0235_misf_G5  (endoplasmic reticulum)

4616. PAS_chr1-3_0235_cycle_accumulation
   PAS_chr1-3_0235_misf -> PAS_chr1-3_0235_misf2  (endoplasmic reticulum)

4617. PAS chr1-3 0235 cycle accumulation sec acc kar2p complex (PAS_chr1-3_0235_cycle_accumulation_sec_acc_Kar2p_complex)
   100 ATP + 100 H2O + PAS_chr1-3_0235_misf2 -> 100 ADP + 100 Phosphate + 100 H+ + PAS_chr1-3_0235_misfolding_acc  (endoplasmic reticulum)

4618. PAS chr1-3 0235 ERAD sec Dsk2p Rad23p Uba1p complex (PAS_chr1-3_0235_ERAD7C_sec_Dsk2p_Rad23p_Uba1p_complex)
   PAS_chr1-3_0235_misf_G6 -> PAS_chr1-3_0235_misfolding  (cytoplasm)

4619. PAS_chr1-3_0235_degradation_misfolding_c
   PAS_chr1-3_0235_misfolding -> PAS_chr1-3_0235_subunit  (cytoplasm)

4620. r_PAS_chr1-3_0235_subunit_degradation
   494 H2O + 494 ATP + PAS_chr1-3_0235_subunit -> 494 H+ + 494 Phosphate + 11 L-Glutamine + 23 L-Glutamate + 494 ADP + 6 L-Methionine + 33 L-Serine + 13 L-Alanine + 22 L-Aspartate + 15 Glycine + 24 L-Asparagine + 21 L-Arginine + L-Tryptophan + 20 L-Phenylalanine + 19 L-Lysine + 22 L-Tyrosine + 28 L-Threonine + 5 L-Cysteine + 41 L-Leucine + 9 L-Histidine + 28 L-Valine + 15 L-Proline + 25 L-Isoleucine  (cytoplasm)

4621. PAS_chr1-3_0235_s_COPII_normal_ERGL1A_sec_Sec12p_Sar1p_Sec23p_Sec24p_Erv29p_Bet1p_Bos1p_complex Pre budding complex forming for soluble proteins (PAS_chr1-3_0235_COPII_normal_ERGL1A_sec_Sec12p_Sar1p_Sec23p_Sec24p_Erv29p_Bet1p_Bos1p_complex)
   H2O + GTP + PAS_chr1-3_0235 -> Phosphate + H+ + GDP + PAS_chr1-3_0235_COP_coated  (endoplasmic reticulum)

4622. PAS_chr1-3_0235_s_COPII_normal_ERGL1A_sec_Sec12p_Sar1p_Shl23p_Lst1p_Erv29p_Bet1p_Bos1p_complex Pre budding complex forming for soluble proteins (PAS_chr1-3_0235_COPII_normal_ERGL1A_sec_Sec12p_Sar1p_Shl23p_Lst1p_Erv29p_Bet1p_Bos1p_complex)
   H2O + GTP + PAS_chr1-3_0235 -> Phosphate + H+ + GDP + PAS_chr1-3_0235_COP_coated  (endoplasmic reticulum)

4623. PAS_chr1-3_0235 Mature (PAS_chr1-3_0235_Mature)
   PAS_chr1-3_0235 -> PAS_chr1-3_0235_mature  (Golgi)

4624. PAS_chr1-3_0235_mature_GLER3_final demand (PAS_chr1-3_0235_GLER3_Final_demand)
   PAS_chr1-3_0235_mature -> PAS_chr1-3_0235_folding  (endoplasmic reticulum)

4625. PAS_chr1-3_0238 folding into m (PAS_chr1-3_0238_folding_m)
   PAS_chr1-3_0238_peptide -> PAS_chr1-3_0238_folding  (mitochondrion)

4626. PAS_chr1-3_0238 Misfolding (PAS_chr1-3_0238_misfold_m)
   PAS_chr1-3_0238_folding -> PAS_chr1-3_0238_misfolding  (mitochondrion)

4627. PAS_chr1-3_0238 Misfolding (PAS_chr1-3_0238_degradation_misfolding_m)
   PAS_chr1-3_0238_misfolding -> PAS_chr1-3_0238_subunit  (mitochondrion)

4628. PAS_chr1-3_0244 folding into m (PAS_chr1-3_0244_folding_m)
   PAS_chr1-3_0244_peptide -> PAS_chr1-3_0244_folding  (mitochondrion)

4629. PAS_chr1-3_0244 Misfolding (PAS_chr1-3_0244_misfold_m)
   PAS_chr1-3_0244_folding -> PAS_chr1-3_0244_misfolding  (mitochondrion)

4630. PAS_chr1-3_0244 Misfolding (PAS_chr1-3_0244_degradation_misfolding_m)
   PAS_chr1-3_0244_misfolding -> PAS_chr1-3_0244_subunit  (mitochondrion)

4631. PAS chr1-3 0248 ERAD misfold sec Kar2p complex (PAS_chr1-3_0248_misfold_ERAD_sec_Kar2p_complex)
   6 ATP + 6 H2O + PAS_chr1-3_0248 -> 6 ADP + 6 Phosphate + 6 H+ + PAS_chr1-3_0248_misf  (endoplasmic reticulum)

4632. PAS_chr1-3_0248_ERAD2B
   PAS_chr1-3_0248_misf -> PAS_chr1-3_0248_misf_G1  (endoplasmic reticulum)

4633. PAS_chr1-3_0248_ER no real function3 (PAS_chr1-3_0248_ERAD3B)
   PAS_chr1-3_0248_misf_G1 -> PAS_chr1-3_0248_misf_G2  (endoplasmic reticulum)

4634. PAS_chr1-3_0248_ER no real function4 (PAS_chr1-3_0248_ERAD4B)
   PAS_chr1-3_0248_misf_G2 -> PAS_chr1-3_0248_misf_G3  (endoplasmic reticulum)

4635. PAS chr1-3 0248 GPImisfoldII (PAS_chr1-3_0248_ERAD5B)
   PAS_chr1-3_0248_misf_G3 -> PAS_chr1-3_0248_misf_G4  (endoplasmic reticulum)

4636. PAS chr1-3 0248 sec Ubc6p Ubc7p Hrd1p Hrd3p Der1p complex (PAS_chr1-3_0248_ERADM_sec_Ubc6p_Ubc7p_Hrd1p_Hrd3p_Der1p_complex)
   PAS_chr1-3_0248_misf_G4 -> PAS_chr1-3_0248_misf_G5  (endoplasmic reticulum)

4637. PAS_chr1-3_0248_ERADM2_sec_Ubc6p_Ubc7p_Doa10p_complex
   PAS_chr1-3_0248_misf_G4 -> PAS_chr1-3_0248_misf_G5  (endoplasmic reticulum)

4638. PAS_chr1-3_0248_cycle_accumulation
   PAS_chr1-3_0248_misf -> PAS_chr1-3_0248_misf2  (endoplasmic reticulum)

4639. PAS chr1-3 0248 cycle accumulation sec acc kar2p complex (PAS_chr1-3_0248_cycle_accumulation_sec_acc_Kar2p_complex)
   60 ATP + 60 H2O + PAS_chr1-3_0248_misf2 -> 60 ADP + 60 Phosphate + 60 H+ + PAS_chr1-3_0248_misfolding_acc  (endoplasmic reticulum)

4640. PAS chr1-3 0248 ERAD sec Dsk2p Rad23p Uba1p complex (PAS_chr1-3_0248_ERAD7C_sec_Dsk2p_Rad23p_Uba1p_complex)
   PAS_chr1-3_0248_misf_G6 -> PAS_chr1-3_0248_misfolding  (cytoplasm)

4641. PAS_chr1-3_0248_degradation_misfolding_c
   PAS_chr1-3_0248_misfolding -> PAS_chr1-3_0248_subunit  (cytoplasm)

4642. r_PAS_chr1-3_0248_subunit_degradation
   301 H2O + 301 ATP + PAS_chr1-3_0248_subunit -> 301 H+ + 301 Phosphate + 11 L-Glutamine + 14 L-Glutamate + 301 ADP + L-Methionine + 26 L-Serine + 14 L-Alanine + 8 L-Aspartate + 18 Glycine + 5 L-Asparagine + 7 L-Arginine + 2 L-Tryptophan + 14 L-Phenylalanine + 17 L-Lysine + 6 L-Tyrosine + 11 L-Threonine + L-Cysteine + 26 L-Leucine + 2 L-Histidine + 18 L-Valine + 10 L-Proline + 22 L-Isoleucine  (cytoplasm)

4643. PAS_chr1-3_0248_COPII_TransM_ERGL1B_sec_Sec12p_Sar1p_Sec23p_Sec24p_Bet1p_Bos1p_complex Pre budding complex forming for soluble proteins (PAS_chr1-3_0248_COPII_TransM_ERGL1B_sec_Sec12p_Sar1p_Sec23p_Sec24p_Bet1p_Bos1p_complex)
   H2O + GTP + PAS_chr1-3_0248 -> Phosphate + H+ + GDP + PAS_chr1-3_0248_COP_coated  (endoplasmic reticulum)

4644. PAS_chr1-3_0248_COPII_TransM_ERGL1B_sec_Sec12p_Sar1p_Shl23p_Lst1p_Bet1p_Bos1p_complex Pre budding complex forming for soluble proteins (PAS_chr1-3_0248_COPII_TransM_ERGL1B_sec_Sec12p_Sar1p_Shl23p_Lst1p_Bet1p_Bos1p_complex)
   H2O + GTP + PAS_chr1-3_0248 -> Phosphate + H+ + GDP + PAS_chr1-3_0248_COP_coated  (endoplasmic reticulum)

4645. PAS_chr1-3_0248 Mature (PAS_chr1-3_0248_Mature)
   PAS_chr1-3_0248 -> PAS_chr1-3_0248_mature  (Golgi)

4646. PAS_chr1-3_0250 folding into m (PAS_chr1-3_0250_folding_m)
   PAS_chr1-3_0250_peptide -> PAS_chr1-3_0250_folding  (mitochondrion)

4647. PAS_chr1-3_0250 Misfolding (PAS_chr1-3_0250_misfold_m)
   PAS_chr1-3_0250_folding -> PAS_chr1-3_0250_misfolding  (mitochondrion)

4648. PAS_chr1-3_0250 Misfolding (PAS_chr1-3_0250_degradation_misfolding_m)
   PAS_chr1-3_0250_misfolding -> PAS_chr1-3_0250_subunit  (mitochondrion)

4649. PAS chr1-3 0251 ERAD misfold sec Kar2p complex (PAS_chr1-3_0251_misfold_ERAD_sec_Kar2p_complex)
   10 ATP + 10 H2O + PAS_chr1-3_0251 -> 10 ADP + 10 Phosphate + 10 H+ + PAS_chr1-3_0251_misf  (endoplasmic reticulum)

4650. PAS_chr1-3_0251_ERAD2B
   PAS_chr1-3_0251_misf -> PAS_chr1-3_0251_misf_G1  (endoplasmic reticulum)

4651. PAS_chr1-3_0251_ER no real function3 (PAS_chr1-3_0251_ERAD3B)
   PAS_chr1-3_0251_misf_G1 -> PAS_chr1-3_0251_misf_G2  (endoplasmic reticulum)

4652. PAS_chr1-3_0251_ER no real function4 (PAS_chr1-3_0251_ERAD4B)
   PAS_chr1-3_0251_misf_G2 -> PAS_chr1-3_0251_misf_G3  (endoplasmic reticulum)

4653. PAS chr1-3 0251 GPImisfoldII (PAS_chr1-3_0251_ERAD5B)
   PAS_chr1-3_0251_misf_G3 -> PAS_chr1-3_0251_misf_G4  (endoplasmic reticulum)

4654. PAS chr1-3 0251 sec Ubc6p Ubc7p Hrd1p Hrd3p Der1p complex (PAS_chr1-3_0251_ERADM_sec_Ubc6p_Ubc7p_Hrd1p_Hrd3p_Der1p_complex)
   PAS_chr1-3_0251_misf_G4 -> PAS_chr1-3_0251_misf_G5  (endoplasmic reticulum)

4655. PAS_chr1-3_0251_ERADM2_sec_Ubc6p_Ubc7p_Doa10p_complex
   PAS_chr1-3_0251_misf_G4 -> PAS_chr1-3_0251_misf_G5  (endoplasmic reticulum)

4656. PAS_chr1-3_0251_cycle_accumulation
   PAS_chr1-3_0251_misf -> PAS_chr1-3_0251_misf2  (endoplasmic reticulum)

4657. PAS chr1-3 0251 cycle accumulation sec acc kar2p complex (PAS_chr1-3_0251_cycle_accumulation_sec_acc_Kar2p_complex)
   100 ATP + 100 H2O + PAS_chr1-3_0251_misf2 -> 100 ADP + 100 Phosphate + 100 H+ + PAS_chr1-3_0251_misfolding_acc  (endoplasmic reticulum)

4658. PAS chr1-3 0251 ERAD sec Dsk2p Rad23p Uba1p complex (PAS_chr1-3_0251_ERAD7C_sec_Dsk2p_Rad23p_Uba1p_complex)
   PAS_chr1-3_0251_misf_G6 -> PAS_chr1-3_0251_misfolding  (cytoplasm)

4659. PAS_chr1-3_0251_degradation_misfolding_c
   PAS_chr1-3_0251_misfolding -> PAS_chr1-3_0251_subunit  (cytoplasm)

4660. r_PAS_chr1-3_0251_subunit_degradation
   497 H2O + 497 ATP + PAS_chr1-3_0251_subunit -> 497 H+ + 497 Phosphate + 14 L-Glutamine + 23 L-Glutamate + 497 ADP + 8 L-Methionine + 28 L-Serine + 22 L-Alanine + 26 L-Aspartate + 27 Glycine + 13 L-Asparagine + 20 L-Arginine + 11 L-Tryptophan + 19 L-Phenylalanine + 17 L-Lysine + 16 L-Tyrosine + 18 L-Threonine + 2 L-Cysteine + 40 L-Leucine + 13 L-Histidine + 19 L-Valine + 25 L-Proline + 23 L-Isoleucine  (cytoplasm)

4661. PAS_chr1-3_0251_COPII_TransM_ERGL1B_sec_Sec12p_Sar1p_Sec23p_Sec24p_Bet1p_Bos1p_complex Pre budding complex forming for soluble proteins (PAS_chr1-3_0251_COPII_TransM_ERGL1B_sec_Sec12p_Sar1p_Sec23p_Sec24p_Bet1p_Bos1p_complex)
   H2O + GTP + PAS_chr1-3_0251 -> Phosphate + H+ + GDP + PAS_chr1-3_0251_COP_coated  (endoplasmic reticulum)

4662. PAS_chr1-3_0251_COPII_TransM_ERGL1B_sec_Sec12p_Sar1p_Shl23p_Lst1p_Bet1p_Bos1p_complex Pre budding complex forming for soluble proteins (PAS_chr1-3_0251_COPII_TransM_ERGL1B_sec_Sec12p_Sar1p_Shl23p_Lst1p_Bet1p_Bos1p_complex)
   H2O + GTP + PAS_chr1-3_0251 -> Phosphate + H+ + GDP + PAS_chr1-3_0251_COP_coated  (endoplasmic reticulum)

4663. PAS_chr1-3_0251 Mature (PAS_chr1-3_0251_Mature)
   PAS_chr1-3_0251 -> PAS_chr1-3_0251_mature  (Golgi)

4664. PAS_chr1-3_0269 folding into m (PAS_chr1-3_0269_folding_m)
   PAS_chr1-3_0269_peptide -> PAS_chr1-3_0269_folding  (mitochondrion)

4665. PAS_chr1-3_0269 Misfolding (PAS_chr1-3_0269_misfold_m)
   PAS_chr1-3_0269_folding -> PAS_chr1-3_0269_misfolding  (mitochondrion)

4666. PAS_chr1-3_0269 Misfolding (PAS_chr1-3_0269_degradation_misfolding_m)
   PAS_chr1-3_0269_misfolding -> PAS_chr1-3_0269_subunit  (mitochondrion)

4667. PAS_chr1-3_0271 folding into m (PAS_chr1-3_0271_folding_m)
   PAS_chr1-3_0271_peptide -> PAS_chr1-3_0271_folding  (mitochondrion)

4668. PAS_chr1-3_0271 Misfolding (PAS_chr1-3_0271_misfold_m)
   PAS_chr1-3_0271_folding -> PAS_chr1-3_0271_misfolding  (mitochondrion)

4669. PAS_chr1-3_0271 Misfolding (PAS_chr1-3_0271_degradation_misfolding_m)
   PAS_chr1-3_0271_misfolding -> PAS_chr1-3_0271_subunit  (mitochondrion)

4670. PAS chr1-3 0273 ERAD misfold sec Kar2p complex (PAS_chr1-3_0273_misfold_ERAD_sec_Kar2p_complex)
   10 ATP + 10 H2O + PAS_chr1-3_0273 -> 10 ADP + 10 Phosphate + 10 H+ + PAS_chr1-3_0273_misf  (endoplasmic reticulum)

4671. PAS_chr1-3_0273_ERAD2B
   PAS_chr1-3_0273_misf -> PAS_chr1-3_0273_misf_G1  (endoplasmic reticulum)

4672. PAS_chr1-3_0273_ER no real function3 (PAS_chr1-3_0273_ERAD3B)
   PAS_chr1-3_0273_misf_G1 -> PAS_chr1-3_0273_misf_G2  (endoplasmic reticulum)

4673. PAS_chr1-3_0273_ER no real function4 (PAS_chr1-3_0273_ERAD4B)
   PAS_chr1-3_0273_misf_G2 -> PAS_chr1-3_0273_misf_G3  (endoplasmic reticulum)

4674. PAS chr1-3 0273 GPImisfoldII (PAS_chr1-3_0273_ERAD5B)
   PAS_chr1-3_0273_misf_G3 -> PAS_chr1-3_0273_misf_G4  (endoplasmic reticulum)

4675. PAS_chr1-3_0273_Survaliancecplx formation of misfoled protein_Yos9p_Hrd3p_Hrd1p_Usa1p_Der1p (PAS_chr1-3_0273_ERADL_sec_Ubc6p_Ubc7p_Yos9p_Hrd1p_Hrd3p_Der1p_Usa1p_complex)
   PAS_chr1-3_0273_misf_G4 -> PAS_chr1-3_0273_misf_G5  (endoplasmic reticulum)

4676. PAS_chr1-3_0273_cycle_accumulation
   PAS_chr1-3_0273_misf -> PAS_chr1-3_0273_misf2  (endoplasmic reticulum)

4677. PAS chr1-3 0273 cycle accumulation sec acc kar2p complex (PAS_chr1-3_0273_cycle_accumulation_sec_acc_Kar2p_complex)
   100 ATP + 100 H2O + PAS_chr1-3_0273_misf2 -> 100 ADP + 100 Phosphate + 100 H+ + PAS_chr1-3_0273_misfolding_acc  (endoplasmic reticulum)

4678. PAS chr1-3 0273 ERAD sec Dsk2p Rad23p Uba1p complex (PAS_chr1-3_0273_ERAD7C_sec_Dsk2p_Rad23p_Uba1p_complex)
   PAS_chr1-3_0273_misf_G6 -> PAS_chr1-3_0273_misfolding  (cytoplasm)

4679. PAS_chr1-3_0273_degradation_misfolding_c
   PAS_chr1-3_0273_misfolding -> PAS_chr1-3_0273_subunit  (cytoplasm)

4680. r_PAS_chr1-3_0273_subunit_degradation
   475 H2O + 475 ATP + PAS_chr1-3_0273_subunit -> 475 H+ + 475 Phosphate + 11 L-Glutamine + 22 L-Glutamate + 475 ADP + 7 L-Methionine + 30 L-Serine + 24 L-Alanine + 22 L-Aspartate + 36 Glycine + 15 L-Asparagine + 21 L-Arginine + 3 L-Tryptophan + 16 L-Phenylalanine + 23 L-Lysine + 8 L-Tyrosine + 19 L-Threonine + 9 L-Cysteine + 28 L-Leucine + 9 L-Histidine + 28 L-Valine + 10 L-Proline + 26 L-Isoleucine  (cytoplasm)

4681. PAS_chr1-3_0273_COPII_TransM_ERGL1B_sec_Sec12p_Sar1p_Sec23p_Sec24p_Bet1p_Bos1p_complex Pre budding complex forming for soluble proteins (PAS_chr1-3_0273_COPII_TransM_ERGL1B_sec_Sec12p_Sar1p_Sec23p_Sec24p_Bet1p_Bos1p_complex)
   H2O + GTP + PAS_chr1-3_0273 -> Phosphate + H+ + GDP + PAS_chr1-3_0273_COP_coated  (endoplasmic reticulum)

4682. PAS_chr1-3_0273_COPII_TransM_ERGL1B_sec_Sec12p_Sar1p_Shl23p_Lst1p_Bet1p_Bos1p_complex Pre budding complex forming for soluble proteins (PAS_chr1-3_0273_COPII_TransM_ERGL1B_sec_Sec12p_Sar1p_Shl23p_Lst1p_Bet1p_Bos1p_complex)
   H2O + GTP + PAS_chr1-3_0273 -> Phosphate + H+ + GDP + PAS_chr1-3_0273_COP_coated  (endoplasmic reticulum)

4683. PAS_chr1-3_0273 Mature (PAS_chr1-3_0273_Mature)
   PAS_chr1-3_0273 -> PAS_chr1-3_0273_mature  (Golgi)

4684. PAS_chr1-4_0017_degradation_misfolding_c
   PAS_chr1-4_0017_misfolding -> PAS_chr1-4_0017_subunit  (cytoplasm)